Reactions with no subsystem in Streptosporangium roseum (strain ATCC 12428 / DSM 43021 / JCM 3005 / NI 9100) (part 1 of 8)
Subsystem of Path2Models BMID000000141886, a genome-scale metabolic model of Streptosporangium roseum (strain ATCC 12428 / DSM 43021 / JCM 3005 / NI 9100). It holds 1036 reactions and 1009 genes.

1. Cystathionine L-homocysteine-lyase (deaminating), EC 4.4.1.8
   H2O + cystathionine <=> homocysteine zwitterion + NH4(+) + pyruvate  (intracellular)
   Genes: Sros_3143
   KEGG R01285

2. MNXR2930_i, EC 2.1.1.10
   H(+) + 2 L-methionine zwitterion <=> S-methyl-L-methionine zwitterion + homocysteine zwitterion  (intracellular)
   Genes: MetaCyc_GI0V_2762_MONOMER

3. Cyanate aminohydrolase, EC 4.2.1.104
   H(+) + 2 CO(2) + NH4(+) <=> 3 H(+) + isocyanic acid + bicarbonate  (intracellular)
   Genes: MetaCyc_GI0V_4889_MONOMER
   KEGG R10079

4. biotin-carboxyl-carrier-protein:carbon-dioxide ligase (ADP-forming), EC 6.3.4.14
   ATP + bicarbonate + Holo-[carboxylase] <=> Carboxybiotin-carboxyl-carrier protein + ADP + phosphate  (intracellular)
   Genes: Sros_1299 or Sros_3798 or Sros_4193 or Sros_6412 or Sros_8318 or Sros_0567 or Sros_4191 or Sros_4192 or Sros_6580
   KEGG R04385

5. Acetyl-CoA:carbon-dioxide ligase (ADP-forming), EC 6.4.1.2
   acetyl-CoA(4-) + Carboxybiotin-carboxyl-carrier protein <=> malonyl-CoA(5-) + Holo-[carboxylase]  (intracellular)
   Genes: Sros_0567 or Sros_4191 or Sros_4192 or Sros_4193 or Sros_6580 or Sros_8318 or Sros_1299 or Sros_3798 or Sros_6412
   KEGG R04386

6. MNXR61852_i, EC 6.4.1.2
   H(+) + ADP + phosphate + malonyl-CoA <=> acetyl-CoA(4-) + ATP + bicarbonate  (intracellular)
   Genes: MetaCyc_GI0V_574_MONOMER or MetaCyc_GI0V_4222_MONOMER or MetaCyc_GI0V_4223_MONOMER or MetaCyc_GI0V_6983_MONOMER or MetaCyc_GI0V_7105_MONOMER or MetaCyc_GI0V_8381_MONOMER or MetaCyc_GI0V_8382_MONOMER

7. MNXR20175_i, EC 6.3.4.14
   H(+) + a carboxylated-biotinylated [BCCP dimer] + ADP + phosphate <=> ATP + bicarbonate + a biotinylated [BCCP dimer]  (intracellular)
   Genes: MetaCyc_GI0V_4223_MONOMER or MetaCyc_GI0V_8382_MONOMER

8. MNXR61460_i, EC 1.2.1.27
   H(+) + NADH(2-) + bicarbonate + propanoyl-CoA <=> CoA + H2O + 2-methyl-3-oxopropanoate + NAD(+)  (intracellular)
   Genes: MetaCyc_GI0V_1966_MONOMER

9. 2-Propyn-1-al:NAD+ oxidoreductase, EC 1.2.1.3
   H2O + prop-2-ynal + NAD(+) <=> 2 H(+) + NADH(2-) + propynoate  (intracellular)
   Genes: Sros_6003 or Sros_6477
   KEGG R02940

10. pyruvate:NAD+ 2-oxidoreductase (CoA-acetylating), EC 1.2.1.-, 1.2.1.51, 1.2.4.1, 1.8.1.4, 2.3.1.12
   CoA + pyruvate + NAD(+) <=> NADH(2-) + CO(2) + acetyl-CoA(4-)  (intracellular)
   Genes: Sros_0616 or Sros_1285 or Sros_2205 or Sros_2645 or Sros_5845 or Sros_6843 or Sros_6844 or Sros_7043 or Sros_8972 or Sros_8973 or Sros_8974 or MetaCyc_GI0V_7090_MONOMER or MetaCyc_GI0V_9051_MONOMER
   KEGG R00209

11. Tetrahydrosarcinapterin + Acetyl-CoA <=> 5-Methyl-H4SPT + CoA + CO, EC 2.3.1.-
   5,6,7,8-tetrahydrosarcinapterin + acetyl-CoA(4-) <=> 5-methyltetrahydrosarcinapterin(4-) + CoA + carbon monoxide(1+)  (intracellular)
   Genes: Sros_1218 or Sros_1220 or Sros_2775 or Sros_6668 or Sros_6669
   KEGG R10219

12. MNXR22346_i, EC 3.1.2.-
   H2O + 3-[(3aS,4S,5R,7aS)-5-hydroxy-7a-methyl-1-oxo-octahydro-1H-inden-4-yl]-3-oxopropanoyl-CoA <=> H(+) + 3-[(3aS,4S,5R,7aS)-5-hydroxy-7a-methyl-1-oxo-octahydro-1H-indene-4-carboxylate + acetyl-CoA(4-)  (intracellular)

13. MNXR63950_i, EC 2.3.1.16, 2.3.1.n11
   CoA + 3-oxo-5,6-dehydrosuberyl-CoA <=> acetyl-CoA(4-) + 2,3-dehydroadipyl-CoA  (intracellular)
   Genes: MetaCyc_GI0V_7991_MONOMER

14. MNXR63951_i, EC 4.2.1.17
   H2O + 2,3-dehydroadipyl-CoA <=> 3-hydroxyadipyl-CoA  (intracellular)
   Genes: MetaCyc_GI0V_298_MONOMER or MetaCyc_GI0V_1493_MONOMER or MetaCyc_GI0V_2083_MONOMER or MetaCyc_GI0V_2355_MONOMER or MetaCyc_GI0V_2397_MONOMER or MetaCyc_GI0V_4023_MONOMER or MetaCyc_GI0V_6000_MONOMER or MetaCyc_GI0V_6404_MONOMER or MetaCyc_GI0V_6500_MONOMER or MetaCyc_GI0V_8187_MONOMER or MetaCyc_GI0V_8422_MONOMER or MetaCyc_GI0V_8492_MONOMER or MetaCyc_GI0V_236_MONOMER

15. MNXR55229_i
   3 H(+) + acetyl-CoA(4-) + 3-hydroxyadipyl-CoA <=> CoA + 2-[(1R,6S)-1,6-dihydroxycyclohexa-2,4-dien-1-yl]acetyl-coA + 2 H2O  (intracellular)
   Genes: MetaCyc_GI0V_298_MONOMER or MetaCyc_GI0V_1493_MONOMER or MetaCyc_GI0V_2083_MONOMER or MetaCyc_GI0V_8422_MONOMER

16. MNXR63000_i
   H(+) + CoA + H2O + N-acetylglutaminylglutamine <=> acetyl-CoA(4-) + 2 L-glutamine zwitterion  (intracellular)

17. acetyl-CoA:acetoin O-acetyltransferase, EC 2.3.1.190
   H(+) + NADH(2-) + acetyl-CoA(4-) + acetaldehyde <=> CoA + acetoin + NAD(+)  (intracellular)
   KEGG R09524

18. 2-Oxoglutarate dehydrogenase complex, EC 1.2.1.52, 1.2.4.2, 1.8.1.4, 2.3.1.61
   CoA + 2-oxoglutarate + NAD(+) <=> NADH(2-) + CO(2) + succinyl-CoA(5-)  (intracellular)
   Genes: Sros_0616 or Sros_0660 or Sros_0661 or Sros_1285 or Sros_2644 or Sros_2645 or Sros_5845 or Sros_8284
   KEGG R08549

19. 3-methyl-2-oxobutanoate:[dihydrolipoyllysine-residue (2-methylpropanoyl)transferase] lipoyllysine 2-oxidoreductase (decarboxylating, acceptor-2-methylpropanoylating), EC 1.2.4.4
   H(+) + 3-methyl-2-oxobutanoate + Enzyme N6-(lipoyl)lysine <=> CO(2) + [Dihydrolipoyllysine-residue (2-methylpropanoyl)transferase] S-(2-methylpropanoyl)dihydrolipoyllysine  (intracellular)
   Genes: Sros_6420
   KEGG R01701

20. (S)-3-Methyl-2-oxopentanoate:[dihydrolipoyllysine-residue (2-methylpropanoyl)transferase] lipoyllysine 2-oxidoreductase (decarboxylating, acceptor-2-methylpropanoylating), EC 1.2.4.4
   H(+) + (S)-3-methyl-2-oxovalerate + Enzyme N6-(lipoyl)lysine <=> CO(2) + [Dihydrolipoyllysine-residue (2-methylpropanoyl)transferase] S-(2-methylbutanoyl)dihydrolipoyllysine  (intracellular)
   Genes: Sros_6420
   KEGG R04225

21. 4-methyl-2-oxopentanoate:[dihydrolipoyllysine-residue (2-methylpropanoyl)transferase] lipoyllysine 2-oxidoreductase (decarboxylating, acceptor-2-methylpropanoylating), EC 1.2.4.4
   H(+) + 4-methyl-2-oxopentanoate + Enzyme N6-(lipoyl)lysine <=> CO(2) + [Dihydrolipoyllysine-residue (2-methylpropanoyl)transferase] S-(3-methylbutanoyl)dihydrolipoyllysine  (intracellular)
   Genes: Sros_6420
   KEGG R01702

22. 2-oxoglutarate:[dihydrolipoyllysine-residue succinyltransferase]-lipoyllysine 2-oxidoreductase (decarboxylating, acceptor-succinylating), EC 1.2.4.2
   2 H(+) + 2-oxoglutarate + Enzyme N6-(lipoyl)lysine <=> CO(2) + [Dihydrolipoyllysine-residue succinyltransferase] S-succinyldihydrolipoyllysine  (intracellular)
   Genes: Sros_0616 or Sros_0660 or Sros_0661 or Sros_1285 or Sros_2644 or Sros_2645 or Sros_5845 or Sros_8284
   KEGG R01700

23. R09094
   H(+) + formate <=> CO(2) + H2  (intracellular)
   Genes: Sros_3728 or Sros_3729 or MetaCyc_GI0V_5956_MONOMER
   KEGG R09094

24. RXN-13158.c, EC 1.1.1.85
   NAD(+) + (2R,3S)-3-isopropylmalate(2-) <=> NADH(2-) + CO(2) + 4-methyl-2-oxopentanoate  (intracellular)
   Genes: Sros_8042 or MetaCyc_GI0V_8106_MONOMER
   KEGG R10052

25. MNXR61998_i, EC 1.2.4.4
   H(+) + 4-methyl-2-oxopentanoate + an [apo BCAA dehydrogenase E2 protein] N6-lipoyl-L-lysine <=> a [apo BCAA dehydrogenase E2 protein] N6-S-[3-methylbutanoyl]dihydrolipoyl-L-lysine + CO(2)  (intracellular)

26. MNXR61993_i, EC 2.3.1.168
   a [apo BCAA dehydrogenase E2 protein] N6-S-[3-methylbutanoyl]dihydrolipoyl-L-lysine + CoA <=> an [apo BCAA dehydrogenase E2 protein] N6-dihydrolipoyl-L-lysine + isovaleryl-CoA  (intracellular)

27. MNXR37192_i, EC 2.3.1.168
   2-methylbutanoyl-CoA + an [apo BCAA dehydrogenase E2 protein] N6-dihydrolipoyl-L-lysine <=> [lipoamide acyltransferase] N6-S-[2-methylbutanoyl]dihydrolipoyl-L-lysine + CoA  (intracellular)

28. MNXR20554_i, EC 1.2.4.4
   (S)-3-methyl-2-oxovalerate + an [apo BCAA dehydrogenase E2 protein] N6-lipoyl-L-lysine <=> [lipoamide acyltransferase] N6-S-[2-methylbutanoyl]dihydrolipoyl-L-lysine + CO(2)  (intracellular)

29. formate:acceptor oxidoreductase, EC 1.1.99.33
   H(+) + formate + an oxidized electron acceptor <=> CO(2) + AH2  (intracellular)
   Genes: MetaCyc_GI0V_1337_MONOMER or MetaCyc_GI0V_3752_MONOMER
   KEGG R09481

30. succinate:acceptor oxidoreductase, EC 1.3.99.1
   AH2 + fumarate(2-) <=> succinate(2-) + an oxidized electron acceptor  (intracellular)
   Genes: Sros_8456 or Sros_8457 or Sros_8458 or Sros_8464 or Sros_8465 or MetaCyc_GI0V_8527_MONOMER or MetaCyc_GI0V_8529_MONOMER or MetaCyc_GI0V_8535_MONOMER
   KEGG R00412

31. MNXR63485_i, EC 1.97.1.3
   AH2 + poly(sulfide) macromolecule <=> poly(sulfide) macromolecule + hydrogen sulfide + an oxidized electron acceptor  (intracellular)
   Genes: MetaCyc_GI0V_3754_MONOMER

32. MNXR37787_i
   H(+) + poly(sulfide) macromolecule <=> elemental sulfur + hydrogen sulfide  (intracellular)

33. MNXR24790_i
   elemental sulfur + glutathione <=> S-sulfanylglutathionate(1-)  (intracellular)

34. S-sulfanylglutathione:oxygen oxidoreductase, EC 1.13.11.18
   H2O + S-sulfanylglutathionate(1-) + dioxygen <=> H(+) + glutathione + HSO(3)(-)  (intracellular)
   KEGG R08678

35. MNXR63158_i, EC 2.5.1.18
   glutathione + 4-hydroxynon-2-enal <=> 4-hydroxy-2-nonenal-glutathione conjugate  (intracellular)
   Genes: MetaCyc_GI0V_8343_MONOMER

36. MNXR20437_i, EC 2.5.1.18
   glutathione + RX <=> HX + a glutathione-toxin conjugate  (intracellular)
   Genes: MetaCyc_GI0V_8343_MONOMER

37. MNXR61974_i, EC 2.5.1.18
   H(+) + 2,4-dinitrophenyl-S-glutathione + Cl(-) <=> 1-chloro-2,4-dinitrobenzene + glutathione  (intracellular)
   Genes: MetaCyc_GI0V_8343_MONOMER

38. MNXR24786_i
   6 H(+) + 4 Fe(2+) + glutathione + HSO(3)(-) <=> H(+) + 4 Fe(3+) + 3 H2O + S-sulfanylglutathionate(1-)  (intracellular)

39. MNXR37333_i
   2 H(+) + 2 S-sulfanylglutathionate(1-) <=> bisorganyltrisulfane + hydrogen sulfide  (intracellular)

40. MNXR63990_i, EC 2.8.1.8
   2 5'-deoxyadenosine + 2 L-methionine zwitterion + a [lipoyl-carrier protein] N6-lipoyl-L-lysine <=> 2 S-adenosyl-L-methionine + a [lipoyl-carrier protein] N6-octanoyl-L-lysine + 2 hydrogen sulfide  (intracellular)
   Genes: MetaCyc_GI0V_2662_MONOMER

41. MNXR62756_i, EC 2.3.1.-
   a [glycine-cleavage complex H protein] N6-octanoyl-L-lysine + lipoylprotein <=> a [lipoyl-carrier protein] N6-octanoyl-L-lysine + glycine cleavage system lipoyl carrier  (intracellular)

42. MNXR63877_i
   ATP + octanoate + lipoylprotein <=> diphosphate(3-) + AMP + a [lipoyl-carrier protein] N6-octanoyl-L-lysine  (intracellular)

43. MNXR63989_i, EC 2.3.1.181
   an octanoyl-[acp] + lipoylprotein <=> a [lipoyl-carrier protein] N6-octanoyl-L-lysine + holo-[acyl-carrier protein]  (intracellular)
   Genes: MetaCyc_GI0V_804_MONOMER or MetaCyc_GI0V_2663_MONOMER

44. MNXR37790_i
   a 3-oxo-petroslinoyl-[acp] + CO(2) + holo-[acyl-carrier protein] <=> a Δ4-hexadecenoyl-[acp] + a malonyl-[acp]  (intracellular)

45. MNXR36778_i, EC 2.3.1.179
   a 3-oxo-cis-vaccenoyl-[acp] + CO(2) + holo-[acyl-carrier protein] <=> a palmitoleoyl-[acp] + a malonyl-[acp]  (intracellular)

46. MNXR20971_i, EC 1.3.1.10
   H(+) + a trans-Δ3-cis-Δ9-hexadecenoyl-[acp] + NADPH <=> NADP(+) + a palmitoleoyl-[acp]  (intracellular)

47. MNXR63514_i, EC 1.14.99.-
   2 H2O + a palmitoleoyl-[acp] + an oxidized electron acceptor <=> AH2 + dioxygen + a palmitoyl-[acp]  (intracellular)

48. MNXR62680_i, EC 1.3.99.-
   AH2 + (2E)-3-[(3aS,4S,5R,7aS)-5-hydroxy-7a-methyl-1-oxo-octahydro-1H-inden-4-yl]prop-2-enoyl-CoA <=> 5-hydroxy-3-[(3aS,4S,5R,7aS)-7a-methyl-1,5-dioxo-octahydro-1H-inden-4-yl]propanoyl-CoA + an oxidized electron acceptor  (intracellular)
   Genes: MetaCyc_GI0V_2109_MONOMER

49. MNXR22342_i, EC 1.1.1.145
   H(+) + NADPH + 3-[(3aS,4S,7aS)-7a-methyl-1,5-dioxo-octahydro-1H-inden-4-yl]propanoyl-CoA <=> 5-hydroxy-3-[(3aS,4S,5R,7aS)-7a-methyl-1,5-dioxo-octahydro-1H-inden-4-yl]propanoyl-CoA + NADP(+)  (intracellular)

50. MNXR21233_i
   S-adenosyl-L-methionine + salicylate + 2 L-cysteine zwitterion + NADPH <=> pyochelin + S-adenosyl-L-homocysteine + 4 H2O + NADP(+)  (intracellular)
   Genes: MetaCyc_GI0V_3793_MONOMER

51. MNXR1632_i, EC 2.1.1.64
   H(+) + S-adenosyl-L-homocysteine + ubiquinol-8 <=> S-adenosyl-L-methionine + 3-demethylubiquinol-8  (intracellular)
   Genes: MetaCyc_GI0V_3603_MONOMER

52. MNXR62055_i, EC 1.14.-.-
   H2O + 3-demethylubiquinol-8 + an oxidized electron acceptor <=> 5-methoxy-2-methyl-3-octaprenylhydroquinone + AH2 + dioxygen  (intracellular)

53. MNXR36762_i, EC 2.1.1.201
   H(+) + 5-methoxy-2-methyl-3-octaprenylhydroquinone + S-adenosyl-L-homocysteine <=> S-adenosyl-L-methionine + 6-methoxy-2-octaprenylhydroquinone  (intracellular)

54. MNXR36761_i, EC 1.14.13.-
   H2O + NADP(+) + 6-methoxy-2-octaprenylhydroquinone <=> H(+) + 2-methoxy-6-(all-trans-octaprenyl)phenol + dioxygen + NADPH  (intracellular)

55. MNXR62587_i, EC 1.10.3.10, 1.10.3.11
   5 H(+) + 2 H2O + 2 L-glutamine residue <=> 5 H(+) + 2 an ubiquinol + dioxygen  (intracellular)
   Genes: MetaCyc_GI0V_3303_MONOMER or MetaCyc_GI0V_3304_MONOMER or MetaCyc_GI0V_4577_MONOMER or MetaCyc_GI0V_4578_MONOMER or MetaCyc_GI0V_4634_MONOMER or MetaCyc_GI0V_4635_MONOMER or MetaCyc_GI0V_6707_MONOMER or MetaCyc_GI0V_7974_MONOMER or MetaCyc_GI0V_8869_MONOMER

56. MNXR61449_i, EC 1.10.2.2
   2 a reduced c-type cytochrome + L-glutamine residue <=> an ubiquinol + 2 ferricytochrome c  (intracellular)

57. MNXR63906_i, EC 1.10.3.-
   4 H(+) + 2 H2O + 2 L-glutamine residue <=> 4 H(+) + 2 an ubiquinol + dioxygen  (intracellular)
   Genes: MetaCyc_GI0V_3303_MONOMER or MetaCyc_GI0V_3304_MONOMER or MetaCyc_GI0V_4577_MONOMER or MetaCyc_GI0V_4578_MONOMER or MetaCyc_GI0V_4634_MONOMER or MetaCyc_GI0V_4635_MONOMER or MetaCyc_GI0V_6707_MONOMER or MetaCyc_GI0V_7974_MONOMER or MetaCyc_GI0V_8869_MONOMER

58. MNXR63984_i
   H(+) + an ubiquinol + (S)-1-pyrroline-5-carboxylate <=> L-proline + L-glutamine residue  (intracellular)
   Genes: MetaCyc_GI0V_3120_MONOMER or MetaCyc_GI0V_3356_MONOMER

59. MNXR64189_i, EC 1.3.5.1
   succinate(2-) + L-glutamine residue <=> an ubiquinol + fumarate(2-)  (intracellular)
   Genes: MetaCyc_GI0V_8527_MONOMER or MetaCyc_GI0V_8528_MONOMER or MetaCyc_GI0V_8529_MONOMER

60. MNXR63948_i, EC 1.3.5.2, 1.3.99.11
   (S)-dihydroorotate + L-glutamine residue <=> an ubiquinol + orotate  (intracellular)
   Genes: MetaCyc_GI0V_2832_MONOMER

61. MNXR63900_i, EC 1.1.5.3
   L-glutamine residue + sn-glycerol 3-phosphate(2-) <=> an ubiquinol + glycerone phosphate  (intracellular)
   Genes: MetaCyc_GI0V_2459_MONOMER

62. MNXR62271_i, EC 1.1.5.5
   ethanol + L-glutamine residue <=> an ubiquinol + acetaldehyde  (intracellular)
   Genes: MetaCyc_GI0V_378_MONOMER or MetaCyc_GI0V_614_MONOMER or MetaCyc_GI0V_987_MONOMER or MetaCyc_GI0V_1996_MONOMER or MetaCyc_GI0V_3648_MONOMER or MetaCyc_GI0V_4133_MONOMER or MetaCyc_GI0V_4228_MONOMER or MetaCyc_GI0V_4387_MONOMER or MetaCyc_GI0V_5066_MONOMER or MetaCyc_GI0V_5135_MONOMER or MetaCyc_GI0V_5784_MONOMER or MetaCyc_GI0V_6325_MONOMER or MetaCyc_GI0V_6942_MONOMER or MetaCyc_GI0V_7978_MONOMER

63. MNXR61961_i, EC 1.1.5.2
   beta-D-glucose + L-glutamine residue <=> an ubiquinol + D-glucono-1,5-lactone  (intracellular)
   Genes: MetaCyc_GI0V_1252_MONOMER or MetaCyc_GI0V_3813_MONOMER or MetaCyc_GI0V_6558_MONOMER or MetaCyc_GI0V_7972_MONOMER or MetaCyc_GI0V_8126_MONOMER

64. MNXR63912_i, EC 1.6.5.3, 1.6.5.9
   H(+) + NADH(2-) + L-glutamine residue <=> an ubiquinol + NAD(+)  (intracellular)
   Genes: MetaCyc_GI0V_591_MONOMER or MetaCyc_GI0V_677_MONOMER or MetaCyc_GI0V_3701_MONOMER or MetaCyc_GI0V_3704_MONOMER or MetaCyc_GI0V_3706_MONOMER or MetaCyc_GI0V_3708_MONOMER or MetaCyc_GI0V_6471_MONOMER

65. MNXR62045_i, EC 1.6.5.3
   5 H(+) + NADH(2-) + L-glutamine residue <=> 4 H(+) + an ubiquinol + NAD(+)  (intracellular)
   Genes: MetaCyc_GI0V_591_MONOMER or MetaCyc_GI0V_601_MONOMER or MetaCyc_GI0V_604_MONOMER or MetaCyc_GI0V_677_MONOMER or MetaCyc_GI0V_3701_MONOMER or MetaCyc_GI0V_3702_MONOMER or MetaCyc_GI0V_3703_MONOMER or MetaCyc_GI0V_3704_MONOMER or MetaCyc_GI0V_3706_MONOMER or MetaCyc_GI0V_3708_MONOMER or MetaCyc_GI0V_3839_MONOMER or MetaCyc_GI0V_4855_MONOMER or MetaCyc_GI0V_6471_MONOMER

66. MNXR62394_i, EC 1.2.5.1
   H2O + pyruvate + L-glutamine residue <=> CO(2) + an ubiquinol + acetate  (intracellular)
   Genes: MetaCyc_GI0V_7090_MONOMER or MetaCyc_GI0V_9051_MONOMER

67. MNXR63940_i, EC 1.7.99.4
   nitrite + H2O + L-glutamine residue <=> an ubiquinol + nitrate  (intracellular)
   Genes: MetaCyc_GI0V_1936_MONOMER or MetaCyc_GI0V_1937_MONOMER or MetaCyc_GI0V_5472_MONOMER or MetaCyc_GI0V_5473_MONOMER or MetaCyc_GI0V_1935_MONOMER or MetaCyc_GI0V_1938_MONOMER or MetaCyc_GI0V_5471_MONOMER or MetaCyc_GI0V_5474_MONOMER

68. MNXR62049_i, EC 1.9.6.1
   nitrite + ferricytochrome <=> nitrate + ferrocytochrome  (intracellular)
   Genes: MetaCyc_GI0V_1936_MONOMER or MetaCyc_GI0V_1937_MONOMER or MetaCyc_GI0V_5472_MONOMER or MetaCyc_GI0V_5473_MONOMER

69. MNXR52426_i, EC 1.7.5.1
   2 H(+) + nitrite + H2O + a menaquinone <=> 2 H(+) + nitrate + a menaquinol  (intracellular)
   Genes: MetaCyc_GI0V_1936_MONOMER or MetaCyc_GI0V_1937_MONOMER or MetaCyc_GI0V_5472_MONOMER or MetaCyc_GI0V_5473_MONOMER

70. MNXR52112_i, EC 1.3.5.4
   succinate(2-) + a menaquinone <=> a menaquinol + fumarate(2-)  (intracellular)
   Genes: MetaCyc_GI0V_8527_MONOMER or MetaCyc_GI0V_8536_MONOMER

71. MNXR52452_i, EC 1.1.5.4
   a menaquinol + oxaloacetate <=> a menaquinone + (S)-malate  (intracellular)

72. MNXR52141_i, EC 2.1.1.-, 2.1.1.163
   S-adenosyl-L-homocysteine + a menaquinone <=> a demethylmenaquinone + S-adenosyl-L-methionine  (intracellular)
   Genes: MetaCyc_GI0V_9498_MONOMER or MetaCyc_GI0V_9499_MONOMER or MetaCyc_GI0V_3319_MONOMER

73. MNXR23773_i, EC 2.1.1.163
   H(+) + menaquinol-10 + S-adenosyl-L-homocysteine <=> S-adenosyl-L-methionine + demethylmenaquinol-10  (intracellular)
   Genes: MetaCyc_GI0V_9498_MONOMER or MetaCyc_GI0V_9499_MONOMER or MetaCyc_GI0V_3319_MONOMER

74. MNXR63732_i, EC 2.5.1.74
   H(+) + diphosphate(3-) + CO(2) + demethylmenaquinol-10 <=> H(+) + all-trans-decaprenyl diphosphate + 1,4-dihydroxy-2-naphthoate  (intracellular)

75. MNXR55224_i, EC 2.5.1.74
   H(+) + 1,4-dihydroxy-2-naphthoate + all-trans-Octaprenyl diphosphate <=> diphosphate(3-) + CO(2) + 2-demethylmenaquinol-8  (intracellular)
   Genes: MetaCyc_GI0V_2161_MONOMER

76. MNXR710_i, EC 2.1.1.163
   H(+) + S-adenosyl-L-homocysteine + menaquinol-8 <=> S-adenosyl-L-methionine + 2-demethylmenaquinol-8  (intracellular)
   Genes: MetaCyc_GI0V_9497_MONOMER or MetaCyc_GI0V_9498_MONOMER or MetaCyc_GI0V_9499_MONOMER or MetaCyc_GI0V_178_MONOMER or MetaCyc_GI0V_589_MONOMER or MetaCyc_GI0V_1383_MONOMER or MetaCyc_GI0V_1487_MONOMER or MetaCyc_GI0V_2653_MONOMER or MetaCyc_GI0V_3319_MONOMER or MetaCyc_GI0V_3323_MONOMER or MetaCyc_GI0V_5231_MONOMER or MetaCyc_GI0V_5242_MONOMER or MetaCyc_GI0V_6798_MONOMER or MetaCyc_GI0V_9223_MONOMER or MetaCyc_GI0V_9324_MONOMER

77. MNXR23702_i, EC 2.1.1.163
   H(+) + menaquinol-9 + S-adenosyl-L-homocysteine <=> S-adenosyl-L-methionine + demethylmenaquinol-9  (intracellular)
   Genes: MetaCyc_GI0V_9498_MONOMER or MetaCyc_GI0V_9499_MONOMER or MetaCyc_GI0V_3319_MONOMER

78. MNXR23774_i, EC 2.1.1.163
   H(+) + menaquinol-11 + S-adenosyl-L-homocysteine <=> S-adenosyl-L-methionine + demethylmenaquinol-11  (intracellular)
   Genes: MetaCyc_GI0V_9498_MONOMER or MetaCyc_GI0V_9499_MONOMER or MetaCyc_GI0V_3319_MONOMER

79. MNXR63733_i, EC 2.5.1.74
   H(+) + diphosphate(3-) + CO(2) + demethylmenaquinol-11 <=> H(+) + all-trans-undecaprenyl diphosphate(3-) + 1,4-dihydroxy-2-naphthoate  (intracellular)

80. MNXR63708_i, EC 2.5.1.74
   H(+) + all-trans-Heptaprenyl diphosphate + 1,4-dihydroxy-2-naphthoate <=> diphosphate(3-) + CO(2) + demethylmenaquinol-7  (intracellular)

81. MNXR62488_i, EC 2.1.1.163
   H(+) + menaquinol-7 + S-adenosyl-L-homocysteine <=> S-adenosyl-L-methionine + demethylmenaquinol-7  (intracellular)
   Genes: MetaCyc_GI0V_9498_MONOMER or MetaCyc_GI0V_9499_MONOMER or MetaCyc_GI0V_3319_MONOMER

82. MNXR23778_i, EC 2.1.1.163
   H(+) + menaquinol-13 + S-adenosyl-L-homocysteine <=> S-adenosyl-L-methionine + demethylmenaquinol-13  (intracellular)
   Genes: MetaCyc_GI0V_9498_MONOMER or MetaCyc_GI0V_9499_MONOMER or MetaCyc_GI0V_3319_MONOMER

83. MNXR23775_i, EC 2.1.1.163
   H(+) + menaquinol-12 + S-adenosyl-L-homocysteine <=> S-adenosyl-L-methionine + demethylmenaquinol-12  (intracellular)
   Genes: MetaCyc_GI0V_9498_MONOMER or MetaCyc_GI0V_9499_MONOMER or MetaCyc_GI0V_3319_MONOMER

84. MNXR57578_i, EC 4.1.99.19
   2 H(+) + 2-iminoacetate + 5'-deoxyadenosine + L-methionine zwitterion + 4-methylphenol + an oxidized electron acceptor <=> S-adenosyl-L-methionine + AH2 + L-tyrosine zwitterion  (intracellular)

85. MNXR62671_i, EC 1.3.99.-
   AH2 + 3-oxocholest-4,24-dien-26-oyl-CoA <=> 3-oxocholest-4-en-26-oyl-CoA + an oxidized electron acceptor  (intracellular)

86. MNXR62670_i, EC 6.2.1.3
   2 H(+) + 3-oxocholest-4-en-26-oate + CoA + ATP <=> diphosphate(3-) + AMP + 3-oxocholest-4-en-26-oyl-CoA  (intracellular)
   Genes: MetaCyc_GI0V_1478_MONOMER or MetaCyc_GI0V_2718_MONOMER or MetaCyc_GI0V_4232_MONOMER or MetaCyc_GI0V_6885_MONOMER

87. MNXR64146_i, EC 6.2.1.-
   diphosphate(3-) + AMP + a (R)-2-hydroxy straight chain 2,3,4-saturated fatty acyl CoA <=> CoA + ATP + a (R)-2-hydroxy straight chain 2,3,4-saturated fatty acid  (intracellular)

88. MNXR20224_i, EC 6.2.1.22
   acetate + ATP + a [citrate-lyase] (thiol form) <=> diphosphate(3-) + AMP + a [citrate-lyase] (acetyl form)  (intracellular)

89. MNXR19391_i, EC 2.3.1.49
   S-acetylphosphopantotheine(2-) + a [citrate-lyase] (thiol form) <=> D-pantetheine 4'-phosphate + a [citrate-lyase] (acetyl form)  (intracellular)

90. MNXR20227_i, EC 3.1.2.16
   6 H2O + a [citrate-lyase] (acetyl form) <=> 6 acetate + a [citrate-lyase] (thiol form)  (intracellular)

91. citrate oxaloacetate-lyase (forming acetate from the pro-S carboxymethyl group of citrate), EC 4.1.3.6
   citrate <=> acetate + oxaloacetate  (intracellular)
   Genes: Sros_6334 or Sros_8404 or Sros_1005 or Sros_1252 or MetaCyc_GI0V_6379_MONOMER or MetaCyc_GI0V_8475_MONOMER
   KEGG R00362

92. O3-acetyl-L-serine:thiosulfate 2-amino-2-carboxyethyltransferase (reducing, L-cysteine-forming), EC 2.5.1.47, 2.5.1.49, 4.2.99.8
   H(+) + thioredoxin + trioxidosulfanidosulfate(1-) + O-acetyl-L-serine zwitterion <=> thioredoxin disulfide + acetate + L-cysteine zwitterion + HSO(3)(-)  (intracellular)
   Genes: Sros_1728 or Sros_4971 or Sros_7984
   KEGG R04859

93. O3-Acetyl-L-serine acetate-lyase (adding hydrogen sulfide), EC 2.5.1.47
   2 H(+) + acetate + L-selenocysteine zwitterion <=> H(+) + O-acetyl-L-serine zwitterion + hydrogen selenide  (intracellular)
   Genes: MetaCyc_GI0V_1742_MONOMER or MetaCyc_GI0V_3778_MONOMER
   KEGG R03601

94. MNXR62703_i
   H(+) + NADPH + glutathioselenol(1-) <=> NADP(+) + glutathione + hydrogen selenide  (intracellular)

95. MNXR23095_i
   glutathione + intracellular S0 <=> S-sulfanylglutathionate(1-)  (intracellular)

96. S-(2-Hydroxyacyl)glutathione hydrolase, EC 3.1.2.6
   H2O + S-(2-hydroxyacyl)glutathione <=> glutathione + 2-hydroxy carboxylate  (intracellular)
   Genes: MetaCyc_GI0V_6077_MONOMER
   KEGG R04090

97. MNXR23659_i, EC 2.3.2.2
   hypoglycin A + glutathione <=> hypoglycin B + L-cysteinylglycine  (intracellular)
   Genes: MetaCyc_GI0V_1538_MONOMER or MetaCyc_GI0V_6927_MONOMER

98. MNXR62701_i
   H(+) + NADPH + selenodiglutathione(2-) <=> H(+) + NADP(+) + glutathione + glutathioselenol(1-)  (intracellular)

99. MNXR62674_i, EC 1.8.4.9
   3 H(+) + selenous acid + AMP + glutathione disulfide(2-) <=> 2 H(+) + adenosine 5'-phosphoselenate + 2 glutathione  (intracellular)

100. MNXR24130_i, EC 1.1.1.100
   H(+) + a 3-oxo-cis-Δ5-dodecenoyl-[acp] + NADPH <=> a 3R-hydroxy cis Δ5-dodecenoyl-[acp] + NADP(+)  (intracellular)

101. MNXR24131_i, EC 4.2.1.59
   a trans-Δ3-cis-Δ5-dodecenoyl-[acp] + H2O <=> a 3R-hydroxy cis Δ5-dodecenoyl-[acp]  (intracellular)

102. MNXR24132_i, EC 1.3.1.10
   H(+) + a trans-Δ3-cis-Δ5-dodecenoyl-[acp] + NADPH <=> a cis-Δ5-dodecenoyl-[acp] + NADP(+)  (intracellular)

103. MNXR37315_i, EC 2.3.1.41
   a 3-oxo-cis-Δ7-tetradecenoyl-[acp] + CO(2) + holo-[acyl-carrier protein] <=> a cis-Δ5-dodecenoyl-[acp] + a malonyl-[acp]  (intracellular)
   Genes: MetaCyc_GI0V_1785_MONOMER or MetaCyc_GI0V_4180_MONOMER or MetaCyc_GI0V_4181_MONOMER or MetaCyc_GI0V_4218_MONOMER or MetaCyc_GI0V_4521_MONOMER or MetaCyc_GI0V_7104_MONOMER or MetaCyc_GI0V_9323_MONOMER or MetaCyc_GI0V_9354_MONOMER

104. MNXR37884_i, EC 2.3.1.41
   CO(2) + a 3-oxo-myristoyl-[acp] + holo-[acyl-carrier protein] <=> a dodecanoyl-[acp] + a malonyl-[acp]  (intracellular)
   Genes: MetaCyc_GI0V_9354_MONOMER

105. MNXR37881_i, EC 2.3.1.41
   CO(2) + a 3-oxo-octanoyl-[acp] + holo-[acyl-carrier protein] <=> a malonyl-[acp] + a hexanoyl-[acp]  (intracellular)
   Genes: MetaCyc_GI0V_9354_MONOMER

106. MNXR24531_i, EC 2.3.1.41
   CoA + CO(2) + a 3-oxo-behenoyl-[acp] <=> icosanoyl-CoA(4-) + a malonyl-[acp]  (intracellular)
   Genes: MetaCyc_GI0V_1785_MONOMER or MetaCyc_GI0V_4180_MONOMER or MetaCyc_GI0V_4181_MONOMER or MetaCyc_GI0V_4218_MONOMER or MetaCyc_GI0V_4219_MONOMER or MetaCyc_GI0V_4521_MONOMER or MetaCyc_GI0V_5979_MONOMER or MetaCyc_GI0V_7104_MONOMER or MetaCyc_GI0V_9323_MONOMER or MetaCyc_GI0V_9354_MONOMER

107. MNXR37882_i, EC 2.3.1.41
   CO(2) + a 3-oxo-decanoyl-[acp] + holo-[acyl-carrier protein] <=> an octanoyl-[acp] + a malonyl-[acp]  (intracellular)
   Genes: MetaCyc_GI0V_9354_MONOMER

108. MNXR23950_i, EC 1.3.1.9
   H(+) + NADH(2-) + a trans oct-2-enoyl-[acp] <=> an octanoyl-[acp] + NAD(+)  (intracellular)

109. MNXR63794_i, EC 2.3.1.41
   H(+) + an octanoyl-[acp] + malonyl-CoA <=> CoA + CO(2) + a 3-oxo-decanoyl-[acp]  (intracellular)
   Genes: MetaCyc_GI0V_1785_MONOMER or MetaCyc_GI0V_4180_MONOMER or MetaCyc_GI0V_4181_MONOMER or MetaCyc_GI0V_4218_MONOMER or MetaCyc_GI0V_4521_MONOMER or MetaCyc_GI0V_7104_MONOMER or MetaCyc_GI0V_9323_MONOMER or MetaCyc_GI0V_9354_MONOMER

110. MNXR23871_i, EC 1.1.1.100
   H(+) + NADPH + a 3-oxo-decanoyl-[acp] <=> NADP(+) + an (R)-3-hydroxydecanoyl-[acp]  (intracellular)

111. MNXR20342_i, EC 4.2.1.59
   H2O + a trans-Δ2-decenoyl-[acp] <=> an (R)-3-hydroxydecanoyl-[acp]  (intracellular)

112. MNXR61940_i, EC 2.3.1.94
   12 H(+) + 6 NADPH + propanoyl-CoA + 6 (S)-methylmalonyl-CoA <=> 7 CoA + 6 CO(2) + H2O + 6-deoxyerythronolide B + 6 NADP(+)  (intracellular)
   Genes: MetaCyc_GI0V_4316_MONOMER

113. MNXR22425_i, EC 1.14.13.-
   H2O + NADP(+) + erythronolide B <=> H(+) + 6-deoxyerythronolide B + dioxygen + NADPH  (intracellular)

114. R09996
   dioxygen + dinitrogen <=> 2 nitric oxide  (intracellular)
   KEGG R09996

115. MNXR63083_i, EC 1.7.2.-
   3 H(+) + a reduced c-type cytochrome + nitric oxide <=> ferricytochrome c + hydroxylamine  (intracellular)

116. MNXR61920_i, EC 1.1.2.4
   2 H(+) + 2 a reduced c-type cytochrome + pyruvate <=> 2 ferricytochrome c + (R)-lactate  (intracellular)
   Genes: MetaCyc_GI0V_2278_MONOMER or MetaCyc_GI0V_4640_MONOMER

117. MNXR62051_i, EC 1.7.2.1
   H2O + nitric oxide + ferricytochrome c <=> 2 H(+) + nitrite + a reduced c-type cytochrome  (intracellular)
   Genes: MetaCyc_GI0V_5955_MONOMER or MetaCyc_GI0V_4282_MONOMER

118. MNXR64192_i, EC 1.8.2.1
   H2O + 2 ferricytochrome c + HSO(3)(-) <=> 2 a reduced c-type cytochrome + sulfate  (intracellular)
   Genes: MetaCyc_GI0V_746_MONOMER or MetaCyc_GI0V_1753_MONOMER

119. MNXR61471_i, EC 1.7.2.2
   7 H(+) + nitrite + 6 a reduced c-type cytochrome <=> NH4(+) + 2 H2O + 6 ferricytochrome c  (intracellular)
   Genes: MetaCyc_GI0V_5955_MONOMER

120. MNXR62554_i, EC 1.7.2.4
   H2O + 2 ferricytochrome c + dinitrogen <=> 2 H(+) + 2 a reduced c-type cytochrome + dinitrogen oxide  (intracellular)

121. MNXR62050_i, EC 1.7.2.5
   H2O + 2 ferricytochrome c + dinitrogen oxide <=> 2 H(+) + 2 a reduced c-type cytochrome + 2 nitric oxide  (intracellular)

122. MNXR61914_i, EC 1.9.3.1
   2 H2O + 4 ferricytochrome c <=> 4 a reduced c-type cytochrome + dioxygen  (intracellular)
   Genes: MetaCyc_GI0V_2692_MONOMER or MetaCyc_GI0V_6708_MONOMER or MetaCyc_GI0V_2693_MONOMER or MetaCyc_GI0V_2699_MONOMER or MetaCyc_GI0V_6398_MONOMER